One subsystem of 24_shewanella_putrefaciens_gca_900457125 (hariszaf/metabolic_toy_model), a genome-scale metabolic model of an organism or community that the file does not name: 29 reactions and 38 genes.
The model file names no subsystems; reactions are grouped by the subsystem or pathway that their identifiers have in BiGG, VMH, KEGG or MetaCyc, so a group may be only a fragment of its pathway.

1. trans-4-Hydroxy-L-proline 2-epimerase, EC 5.1.1.8
   trans-4-Hydroxy-L-proline <=> cis-4-Hydroxy-D-proline  (cytosol)
   Genes: ENSB:VTA4Bv6D5sHZ9Gp

2. 1-Pyrroline-4-hydroxy-2-carboxylate aminohydrolase (decyclizing), EC 3.5.4.22
   NH3 + 2,5-Dioxopentanoate => H2O + H+ + 1-Pyrroline-4-hydroxy-2-carboxylate  (cytosol)
   Genes: ENSB:TdAjqyEUDOgJlHd

3. gamma-glutamyl-gamma aminobutyric acid dehydrogenase, EC 1.2.1.-
   H2O + NADP + gamma-glutamyl-gamma-butyraldehyde => NADPH + 2 H+ + gamma-Glutamyl-GABA  (cytosol)
   Genes: ENSB:d6J5hqF7JfQ_USG

4. 4-(Glutamylamino)butanoate amidohydrolase, EC 3.5.1.94
   H2O + gamma-Glutamyl-GABA <=> L-Glutamate + GABA  (cytosol)
   Genes: ENSB:YC1xGUYry2ZWCny

5. N2-succinyl-L-ornithine:2-oxoglutarate 5-aminotransferase, EC 2.6.1.13, 2.6.1.81
   2-Oxoglutarate + N2-Succinyl-L-ornithine <=> L-Glutamate + N-Succinyl-L-glutamate 5-semialdehyde  (cytosol)
   Genes: ENSB:KCd7XMkO584TY0U

6. ATP:L-glutamate 5-phosphotransferase, EC 2.7.2.11
   ATP + L-Glutamate => ADP + L-Glutamyl 5-phosphate  (cytosol)
   Genes: ENSB:rP_L1C4OyVSELZd or ENSB:t0-xnNLljstWUYz

7. L-glutamate-5-semialdehyde:NADP+ 5-oxidoreductase (phosphorylating), EC 1.2.1.41
   NADPH + H+ + L-Glutamyl 5-phosphate => NADP + Phosphate + L-Glutamate5-semialdehyde  (cytosol)
   Genes: ENSB:s6ly7CnX_h6yZOC or ENSB:a0W92v2Q27Vx2Ce

8. L-Glutamate 5-semialdehyde:NAD+ oxidoreductase, EC 1.2.1.88, 1.5.1.12
   H2O + NAD + L-Glutamate5-semialdehyde => NADH + L-Glutamate + 2 H+  (cytosol)
   Genes: ENSB:LO3VjVru871ZiSn

9. Acetyl-CoA:L-glutamate N-acetyltransferase, EC 2.3.1.1
   Acetyl-CoA + L-Glutamate => CoA + H+ + N-Acetyl-L-glutamate  (cytosol)
   Genes: ENSB:PDeypPKuRmRu49L or ENSB:pkdB1U_M8beGv3t or ENSB:DrZPqEVLCsU3PWu or ENSB:RegrzJDxubCYq_p or ENSB:J6VoKpDz28aU_rr or ENSB:l2TB86YlsV2YEKE or ENSB:i8-4Fxq_q0Th_JE or ENSB:s0PndU5SPGldULy or ENSB:nW29Un2yoVrCMmC or ENSB:im0IzlIT0q6ndGU or ENSB:UrWl4JXFYHURlV6

10. ATP:N-acetyl-L-glutamate 5-phosphotransferase, EC 2.7.2.8
   ATP + N-Acetyl-L-glutamate <=> ADP + n-acetylglutamyl-phosphate  (cytosol)
   Genes: ENSB:ewNkRIeTIKnuNff

11. N-acetyl-L-glutamate-5-semialdehyde:NADP+ 5-oxidoreductase (phosphrylating), EC 1.2.1.38
   NADPH + H+ + n-acetylglutamyl-phosphate => NADP + Phosphate + 2-Acetamido-5-oxopentanoate  (cytosol)
   Genes: ENSB:EnxATiXjUIQpMFi

12. glutamate putrescine ligase, EC 6.3.1.11
   ATP + L-Glutamate + Putrescine => ADP + Phosphate + H+ + gamma-L-Glutamylputrescine  (cytosol)
   Genes: ENSB:0Ob7XWYxm8umthj

13. N-succinyl-L-glutamate amidohydrolase, EC 3.5.1.96
   H2O + N-Succinyl-L-glutamate <=> L-Glutamate + Succinate  (cytosol)
   Genes: ENSB:BrD0hl5_dr271S4

14. L-glutamate 5-semialdehyde dehydratase (spontaneous)
   L-Glutamate5-semialdehyde => H2O + H+ + 1-Pyrroline-5-carboxylate  (cytosol)

15. Proline dehydrogenase, EC 1.5.99.8
   FAD + L-Proline <=> FADH2 + 1-Pyrroline-5-carboxylate  (cytosol)
   Genes: ENSB:LO3VjVru871ZiSn

16. L-Proline:NADP+ 5-oxidoreductase, EC 1.5.1.2
   NADP + L-Proline <=> NADPH + 2 H+ + 1-Pyrroline-5-carboxylate  (cytosol)
   Genes: ENSB:bZkTBzrk2gMnOVV

17. L-Proline:NAD+ 5-oxidoreductase, EC 1.5.1.2
   NAD + L-Proline <=> NADH + 2 H+ + 1-Pyrroline-5-carboxylate  (cytosol)
   Genes: ENSB:bZkTBzrk2gMnOVV

18. N-succinyl-L-glutamate 5-semialdehyde:NAD+ oxidoreductase, EC 1.2.1.-, 1.2.1.71
   H2O + NAD + N-Succinyl-L-glutamate 5-semialdehyde => NADH + 2 H+ + N-Succinyl-L-glutamate  (cytosol)
   Genes: ENSB:K8TYbV0zS1dsgkd

19. L-arginine carboxy-lyase (agmatine-forming), EC 4.1.1.19
   L-Arginine + H+ => CO2 + Agmatine  (cytosol)
   Genes: ENSB:9qxuDGeK9-RASJj

20. Agmatine amidinohydrolase, EC 3.5.3.11
   H2O + Agmatine => Urea + Putrescine  (cytosol)
   Genes: ENSB:0CpRF1J0Bf-rn7f

21. succinyl-CoA:L-arginine N2-succinyltransferase, EC 2.3.1.109
   L-Arginine + Succinyl-CoA => CoA + H+ + N2-Succinyl-L-arginine  (cytosol)
   Genes: ENSB:yiOLGT7vscurK7u

22. N2-succinyl-L-arginine iminohydrolase (decarboxylating), EC 2.6.1.69, 3.5.3.23
   2 H2O + 2 H+ + N2-Succinyl-L-arginine => CO2 + 2 NH3 + N2-Succinyl-L-ornithine  (cytosol)
   Genes: ENSB:ETdQUxO1RYwMmNg

23. N2-Acetyl-L-ornithine amidohydrolase, EC 3.5.1.14, 3.5.1.16
   H2O + N-Acetylornithine <=> Acetate + Ornithine  (cytosol)
   Genes: ENSB:Fkv4RofLyOUd4bV

24. N-acetyl-L-citrulline amidohydrolase, EC 3.5.1.16
   H2O + N-Acetyl-L-citrulline <=> Acetate + Citrulline  (cytosol)
   Genes: ENSB:Fkv4RofLyOUd4bV

25. L-ornithine carboxy-lyase (putrescine-forming), EC 4.1.1.17
   Ornithine + H+ => CO2 + Putrescine  (cytosol)
   Genes: ENSB:bUp_xv9mRRmqXTW or ENSB:W-taBP_EfdO-SHX

26. Carbamoyl-phosphate:L-ornithine carbamoyltransferase, EC 2.1.3.3
   Ornithine + Carbamoylphosphate => Phosphate + H+ + Citrulline  (cytosol)
   Genes: ENSB:VU0Qz8sO7hacByR

27. 4-Aminobutyraldehyde:NAD+ oxidoreductase, EC 1.2.1.3
   H2O + NADP + 4-Aminobutanal => NADPH + 2 H+ + GABA  (cytosol)
   Genes: ENSB:8gkyji7UEpqp3Ts or ENSB:rEQuIqPFQVuJZAQ or ENSB:CsUGuVeA75_R5Bk

28. 4-aminobutanal:NAD+ 1-oxidoreductase, EC 1.2.1.-, 1.2.1.19, 1.2.1.3
   H2O + NAD + 4-Aminobutanal => NADH + 2 H+ + GABA  (cytosol)
   Genes: ENSB:8gkyji7UEpqp3Ts or ENSB:rEQuIqPFQVuJZAQ or ENSB:CsUGuVeA75_R5Bk

29. rxn05126, EC 1.2.1.-
   H2O + NAD + gamma-glutamyl-gamma-butyraldehyde => NADH + 2 H+ + gamma-Glutamyl-GABA  (cytosol)
   Genes: ENSB:d6J5hqF7JfQ_USG

Subsystem: Arginine and proline metabolism